Glutathione metabolism in Lactobacillus delbrueckii subsp. bulgaricus (strain ATCC 11842 / DSM 20081)
Subsystem of Path2Models BMID000000142033, a genome-scale metabolic model of Lactobacillus delbrueckii subsp. bulgaricus (strain ATCC 11842 / DSM 20081). It holds 5 reactions and 6 genes.
The model assigns no subsystems; reactions are grouped by the KEGG pathway of their KEGG reaction, so a group may be only a fragment of its pathway. Arrows are two-way because the pipeline did not curate directions.

reaction | equation | compartment | EC | gene rule | PMID
D-glucose-6-phosphate:NADP+ 1-oxidoreductase | H(+) + 6-O-phosphono-D-glucono-1,5-lactone + NADPH <-> NADP(+) + beta-D-glucose 6-phosphate(2-) | intracellular | 1.1.1.49 | Ldb1611 | -
6-phospho-D-gluconate:NADP+ 2-oxidoreductase (decarboxylating) | CO(2) + D-ribulose 5-phosphate(2-) + NADPH <-> 6-phosphonatooxy-D-gluconate + NADP(+) | intracellular | 1.1.1.-, 1.1.1.44 | Ldb2212 | -
L-ornithine carboxy-lyase (putrescine-forming) | H(+) + L-ornithinium(1+) <-> putrescine + CO(2) | intracellular | 4.1.1.17 | Ldb0547 or Ldb1775 | -
R04951 | H2O + R-S-Cysteinylglycine <-> S-alkyl-L-cysteine + glycine | intracellular | 3.4.11.1, 3.4.11.2, 3.4.11.23, 3.4.13.- | Ldb2080 or Ldb1746 | -
L-cysteinylglycine dipeptidase | H2O + L-cysteinylglycine <-> glycine + L-cysteine zwitterion | intracellular | 3.4.11.1, 3.4.11.2, 3.4.11.23, 3.4.13.-, 3.4.13.18, 3.4.13.3 | Ldb2080 or Ldb1746 | -